One subsystem of Btheta.tcds.top5.gramNegN.cim8.manual (NoraBeier/cAAMsGEMs_of_SIHUMIx), a genome-scale metabolic model of an organism or community that the file does not name: 8 reactions and 11 genes.
The model file names no subsystems; reactions are grouped by the subsystem or pathway that their identifiers have in BiGG, VMH, KEGG or MetaCyc, so a group may be only a fragment of its pathway.

1. Fumarase, EC 4.2.1.2
   Fumarate + H2O <-> L-Malate  (cytosol)
   Genes: lcl_CP040530_1_prot_QMW84713_1_113

2. Malate dehydrogenase, EC 1.1.1.299, 1.1.1.37
   L-Malate + NAD+ <-> H+ + NADH + Oxaloacetate  (cytosol)
   Genes: lcl_CP040530_1_prot_QMW86273_1_1816

3. Citrate synthase, EC 2.3.3.1, 2.3.3.16, 2.3.3.3
   Acetyl-CoA + H2O + Oxaloacetate -> Citrate + CoA + H+  (cytosol)
   Genes: lcl_CP040530_1_prot_QMW89009_1_4826

4. Aconitate hydratase, EC 4.2.1.3
   Citrate <-> Isocitrate  (cytosol)
   Genes: lcl_CP040530_1_prot_QMW89011_1_4828

5. Isocitrate dehydrogenase (NADP), EC 1.1.1.42
   Isocitrate + NADP+ <-> 2-Oxoglutarate + CO2 + NADPH  (cytosol)
   Genes: lcl_CP040530_1_prot_QMW89010_1_4827

6. 2-Oxogluterate dehydrogenase, EC 1.2.1.52, 1.2.4.2, 1.8.1.4, 2.3.1.61
   2-Oxoglutarate + CoA + NAD+ -> CO2 + NADH + Succinyl-CoA  (cytosol)
   Genes: lcl_CP040530_1_prot_QMW85594_1_1086 or (lcl_CP040530_1_prot_QMW85594_1_1086 and lcl_CP040530_1_prot_QMW87366_1_3024)

7. Succinyl-CoA synthetase (ADP-forming), EC 6.2.1.5
   ATP + CoA + Succinate <-> ADP + Phosphate + Succinyl-CoA  (cytosol)
   Genes: lcl_CP040530_1_prot_QMW87816_1_3512 or lcl_CP040530_1_prot_QMW87817_1_3513 or (lcl_CP040530_1_prot_QMW87816_1_3512 and lcl_CP040530_1_prot_QMW87817_1_3513)

8. MNXR84838
   2-Oxoglutarate + CoA + 2 Oxidized ferredoxin -> CO2 + 2 Reduced ferredoxin + H+ + Succinyl-CoA  (cytosol)
   Genes: lcl_CP040530_1_prot_QMW85270_1_726 and lcl_CP040530_1_prot_QMW85271_1_727

Genes: lcl_CP040530_1_prot_QMW89011_1_4828, lcl_CP040530_1_prot_QMW85594_1_1086, lcl_CP040530_1_prot_QMW87366_1_3024, lcl_CP040530_1_prot_QMW89009_1_4826, lcl_CP040530_1_prot_QMW84713_1_113, lcl_CP040530_1_prot_QMW89010_1_4827, lcl_CP040530_1_prot_QMW85270_1_726, lcl_CP040530_1_prot_QMW85271_1_727, lcl_CP040530_1_prot_QMW86273_1_1816, lcl_CP040530_1_prot_QMW87816_1_3512, lcl_CP040530_1_prot_QMW87817_1_3513

Subsystem: Citric Acid Cycle